One subsystem of SRR9205933.asm1 (Gibbons-Lab/2021_microbiome_course_data), a genome-scale metabolic model of an organism or community that the file does not name: 17 reactions and 28 genes.
The model file names no subsystems; reactions are grouped by the subsystem or pathway that their identifiers have in BiGG, VMH, KEGG or MetaCyc, so a group may be only a fragment of its pathway.

1. 3-sulfino-alanine transaminase (irreversible), EC 2.6.1.1
   3-Sulfino-L-alanine + 2-Oxoglutarate + H+ <-> 3-Sulfinopyruvate + L-Glutamate  (cytosol)
   Genes: k141_20_34 or k141_30_48

2. Alanyl aminopeptidase (cys-gly), EC 3.4.11.1, 3.4.11.2, 3.4.11.23, 3.4.13.-, 3.4.13.18
   Cys Gly + H2O -> L-Cysteine + Glycine  (cytosol)
   Genes: k141_15_54 or k141_26_103 or k141_69_138 or (k141_65_12 and k141_73_131)

3. Cysteine Desulfhydrase, EC 4.4.1.1, 4.4.1.28, 4.4.1.8
   L-Cysteine + H2O -> Hydrogen sulfide + Ammonium + Pyruvate  (cytosol)
   Genes: k141_13_63 or k141_13_64 or k141_16_16 or k141_20_19 or k141_69_159

4. Cysteine synthase, EC 2.5.1.47, 2.5.1.65
   O-Acetyl-L-serine + Hydrogen sulfide -> Acetate + L-Cysteine + H+  (cytosol)
   Genes: k141_59_9 or k141_66_57 or k141_69_159

5. Cysteine desulfurase
   L-Cysteine <-> L-Alanine + Sulfur  (cytosol)
   Genes: k141_71_40

6. Cysteine transaminase, EC 2.6.1.1, 2.6.1.3
   2-Oxoglutarate + L-Cysteine -> L-Glutamate + Mercaptopyruvate  (cytosol)
   Genes: k141_20_34 or k141_30_48 or k141_41_85

7. Cysteine synthase, EC 2.5.1.47, 2.5.1.65
   O-Acetyl-L-serine + Hydrogen sulfide -> Acetate + L-Cysteine + H+  (cytosol)
   Genes: k141_66_57

8. ASPA2
   3-Sulfino-L-alanine + 2-Oxoglutarate + H+ -> 3-Sulfinopyruvate + L-Glutamate  (cytosol)
   Genes: k141_30_48

9. Sulfate adenyltransferase, EC 2.7.7.4
   ATP + GTP + H2O + Sulfate -> Adenosine 5'-phosphosulfate + GDP + Phosphate + Diphosphate  (cytosol)
   Genes: k141_2_49 and k141_2_50

10. Adenylyl-sulfate kinase, EC 2.7.1.25
   Adenosine 5'-phosphosulfate + ATP -> ADP + H+ + 3'-Phosphoadenylyl sulfate  (cytosol)
   Genes: k141_2_49 or k141_2_51 or (k141_2_49 and k141_2_50)

11. Phosphoadenylyl-sulfate reductase (thioredoxin), EC 1.8.4.8
   3'-Phosphoadenylyl sulfate + Reduced thioredoxin -> 2 H+ + Adenosine 3',5'-bisphosphate + Sulfite + Oxidized thioredoxin  (cytosol)
   Genes: k141_23_51 or k141_60_70 or k141_72_79

12. 3',5'-bisphosphate nucleotidase, EC 3.1.3.7, 3.1.3.97
   H2O + Adenosine 3',5'-bisphosphate -> AMP + Phosphate  (cytosol)
   Genes: k141_2_54

13. Sulfite reductase (NADPH2), EC 1.8.1.2
   5 H+ + 3 Nicotinamide adenine dinucleotide phosphate - reduced + Sulfite -> 3 H2O + Hydrogen sulfide + 3 Nicotinamide adenine dinucleotide phosphate  (cytosol)
   Genes: k141_16_6 or k141_9_68

14. Serine O-acetyltransferase, EC 2.3.1.30
   Acetyl-CoA + L-Serine <-> O-Acetyl-L-serine + Coenzyme A  (cytosol)
   Genes: k141_35_42 or k141_40_119 or k141_6_50

15. Cysteine synthase  Thiosulfate, EC 2.5.1.47, 2.5.1.49, 4.2.99.8
   O-Acetyl-L-serine + Reduced thioredoxin + Thiosulfate -> Acetate + L-Cysteine + H+ + Sulfite + Oxidized thioredoxin  (cytosol)
   Genes: k141_66_57 or k141_69_159

16. O-acetyl-L-serine sulfhydrylase, EC 2.5.1.47
   O-Acetyl-L-serine + Thiosulfate -> Acetate + S-Sulfo-L-cysteine  (cytosol)
   Genes: k141_66_57 or k141_69_159

17. S-sulfo-L-cysteine sulfite lyase
   2 Reduced glutathione + S-Sulfo-L-cysteine -> L-Cysteine + Oxidized glutathione + H+ + Sulfite  (cytosol)

Genes: k141_20_34, k141_30_48, k141_2_49, k141_2_51, k141_2_50, k141_66_57, k141_69_159, k141_15_54, k141_26_103, k141_69_138, k141_65_12, k141_73_131, k141_2_54, k141_13_63, k141_13_64, k141_16_16, k141_20_19, k141_71_40, k141_59_9, k141_41_85, k141_23_51, k141_60_70, k141_72_79, k141_35_42, k141_40_119, k141_6_50, k141_16_6, k141_9_68

Subsystem: Cysteine Metabolism